One subsystem of KBase model GCF_000015405.1, a genome-scale metabolic model of Mycobacterium sp. KMS: 13 reactions and 12 genes.
The model file names no subsystems; reactions are grouped by the subsystem or pathway that their identifiers have in BiGG, VMH, KEGG or MetaCyc, so a group may be only a fragment of its pathway.

1. dimethyallyl diphosphate:NADP+ oxidoreductase, EC 1.17.1.2
   NADPH + H+ + 1-Hydroxy-2-methyl-2-butenyl 4-diphosphate => H2O + NADP + DMAPP  (cytosol)
   Genes: MKMS_RS20845

2. Isopentenyl-diphosphate delta3-delta2-isomerase, EC 5.3.3.2
   Isopentenyldiphosphate <=> DMAPP  (cytosol)
   Genes: MKMS_RS09930

3. Dimethylallyl-diphosphate:isopentenyl-diphosphate, EC 2.5.1.1
   Isopentenyldiphosphate + DMAPP => PPi + H+ + Geranyldiphosphate  (cytosol)
   Genes: MKMS_RS11740 and MKMS_RS25785 and MKMS_RS11440 and MKMS_RS16610

4. Geranyl-diphosphate:isopentenyl-diphosphate geranyltrans-transferase, EC 2.5.1.10
   Isopentenyldiphosphate + Geranyldiphosphate => PPi + H+ + Farnesyldiphosphate  (cytosol)
   Genes: MKMS_RS03920 or (MKMS_RS11740 and MKMS_RS11440 and MKMS_RS25785 and MKMS_RS16610)

5. trans,trans-Farnesyl-diphosphate:isopentenyl-diphosphate farnesyltranstransferase, EC 2.5.1.29
   Isopentenyldiphosphate + Farnesyldiphosphate => PPi + H+ + Geranylgeranyl diphosphate  (cytosol)
   Genes: MKMS_RS11440 or MKMS_RS03920 or (MKMS_RS11740 and MKMS_RS25785 and MKMS_RS11440 and MKMS_RS16610)

6. Undecaprenyl diphosphate synthase, EC 2.5.1.31
   8 Isopentenyldiphosphate + Farnesyldiphosphate <=> 8 PPi + 8 H+ + Bactoprenyl diphosphate  (cytosol)
   Genes: MKMS_RS18235

7. 1-Deoxy-D-xylulose-5-phosphate isomeroreductase, EC 1.1.1.267
   NADP + 2-C-methyl-D-erythritol4-phosphate <=> NADPH + H+ + 1-deoxy-D-xylulose5-phosphate  (cytosol)
   Genes: MKMS_RS10370

8. 1-hydroxy-2-methyl-2-(E)-butenyl 4-diphosphate reductase (dmpp), EC 1.17.1.2
   NADH + H+ + 1-Hydroxy-2-methyl-2-butenyl 4-diphosphate => H2O + NAD + DMAPP  (cytosol)
   Genes: MKMS_RS20845

9. isopentenyl-diphosphate:NAD+ oxidoreductase, EC 1.17.1.2
   NADH + H+ + 1-Hydroxy-2-methyl-2-butenyl 4-diphosphate => H2O + NAD + Isopentenyldiphosphate  (cytosol)
   Genes: MKMS_RS20845

10. CTP: 2-C-Methyl-D-erythritol 4-phosphate cytidylyltransferase, EC 2.7.7.60
   CTP + 2-C-methyl-D-erythritol4-phosphate <=> PPi + 4--cytidine5-diphospho-2-C-methyl-D-erythritol  (cytosol)
   Genes: MKMS_RS24105

11. ATP:4-(Cytidine 5'-diphospho)-2-C-methyl-D-erythritol 2-phosphotransferase, EC 2.7.1.148
   ATP + 4--cytidine5-diphospho-2-C-methyl-D-erythritol <=> ADP + H+ + 2-phospho-4--cytidine5-diphospho-2-C-methyl-D-erythritol  (cytosol)
   Genes: MKMS_RS21680

12. 2-Phospho-4-(cytidine 5'-diphospho)-2-C-methyl-D-erythritol CMP-lyase (cyclizing), EC 4.6.1.12
   2-phospho-4--cytidine5-diphospho-2-C-methyl-D-erythritol <=> CMP + 2-C-methyl-D-erythritol2-4-cyclodiphosphate  (cytosol)
   Genes: MKMS_RS24100

13. isopentenyl-diphosphate:NAD(P)+ oxidoreductase, EC 1.17.1.2
   NADPH + H+ + 1-Hydroxy-2-methyl-2-butenyl 4-diphosphate => H2O + NADP + Isopentenyldiphosphate  (cytosol)
   Genes: MKMS_RS20845

Subsystem: Terpenoid backbone biosynthesis